291112.3 (emmamglass/ProbioticsAndWomensHealth): Pyrimidine metabolism
Organism: Photorhabdus asymbiotica
75 reactions and 63 genes.
The model file names no subsystems; reactions are grouped by the subsystem or pathway that their identifiers have in BiGG, VMH, KEGG or MetaCyc, so a group may be only a fragment of its pathway.
Gene identifiers with a prefix, such as pay:PAU_02829, appear to be sequence matches in KEGG and can belong to other species.

reaction | equation | compartment | EC | gene rule | PMID
rxn27766_c: Cytidylate Kinase | CMP + ATP + H+ <=> ADP + CDP | cytosol | 2.7.4.14, 2.7.4.25 | pay:PAU_02829 | -
rxn30430_c: 2'-Deoxycytidine diphosphate:oxidized-thioredoxin 2'-oxidoreductase | CDP + trdrd <=> dCDP + H2O + trdox | cytosol | 1.17.4.1 | pay:PAU_03175 or pay:PAU_01555 or pay:PAU_01556 or mthn:4412656_03530 or pay:PAU_03174 or pzi:CWO85_01355 | -
rxn28376_c: Cytidylate Kinase | dCMP + ATP + H+ <=> ADP + dCDP | cytosol | 2.7.4.14, 2.7.4.25 | pay:PAU_02829 | -
rxn32308_c: Dcdp Phosphotransferase | ATP + dCDP <=> ADP + dCTP | cytosol | 2.7.4.6 | mpz:Marpi_0504 or pay:PAU_01382 | -
rxn32567_c: Dctp Deaminase | dCTP + H2O + H+ <=> NH3 + dUTP | cytosol | 3.5.4.13 | pay:PAU_02889 | -
rxn32257_c: Dutp Pyrophosphatase | dUTP + H2O => PPi + 2 H+ + dUMP | cytosol | 3.6.1.19, 3.6.1.23 | pbq:C3V37_07720 or pay:PAU_04375 or gct:GC56T3_0826 or pay:PAU_03283 | -
rxn29956_c: 5'-Nucleotidase (Dump) | dUMP + H2O => Deoxyuridine + Phosphate | cytosol | 3.1.3.5 | pay:PAU_01516 or pay:PAU_03505 or bana:BARAN1_0251 or pay:PAU_00979 or pay:PAU_00689 or pay:PAU_02395 | -
rxn01799_c: deoxyuridine:orthophosphate 2-deoxy-D-ribosyltransferase | Phosphate + Deoxyuridine <=> Uracil + deoxyribose-1-phosphate | cytosol | 2.4.2.1, 2.4.2.23, 2.4.2.3 | pay:PAU_00514 or pay:PAU_03888 or pay:PAU_00516 | -
rxn29942_c: UMP diphosphorylase | Uracil + PRPP => UMP + PPi + H+ | cytosol | 2.4.2.9 | pay:PAU_01781 or pay:PAU_02369 | -
rxn32095_c: Ump Kinase | ATP + H+ + UMP <=> ADP + UDP | cytosol | 2.7.4.14, 2.7.4.22, 2.7.4.4 | pay:PAU_00646 or pay:PAU_02829 | -
rxn31059_c: Rxnqt-4150 | H2O + UMP => Phosphate + Uridine | cytosol | 3.1.3.5 | pay:PAU_03505 or bana:BARAN1_0251 or pay:PAU_00979 or pay:PAU_00689 or pay:PAU_02395 | -
rxn01366_c: Uridine:Phosphate Alpha-D-Ribosyltransferase | Uridine + Phosphate <=> Uracil + Ribose 1-phosphate | cytosol | 2.4.2.2, 2.4.2.3 | pay:PAU_03888 | -
rxn16776_c: Uracil,Fmnh2:Oxygen Oxidoreductase (Uracil Hydroxylating, Ring-Opening) | FMNH2 + O2 + Uracil => (2Z)-3-(carbamoylamino)prop-2-eneperoxoic acid + FMN | cytosol | 1.14.99.46 | pay:PAU_00991 | -
rxn30752_c: 5-ribosyluracil 5-phosphate synthetase | Uracil + ribose-5-phosphate <=> Pseudouridine 5'-phosphate + H2O | cytosol | 3.2.-.-, 4.2.1.70 | pay:PAU_03909 or pay:PAU_02361 | -
rxn02375_c: ATP:pseudouridine 5'-phosphotransferase | Pseudouridine + ATP <=> ADP + H+ + Pseudouridine 5'-phosphate | cytosol | 2.7.1.83 | pay:PAU_03910 | -
rxn33463_c: Cytidine Deaminase | H2O + H+ + Cytidine <=> NH3 + Uridine | cytosol | 3.5.4.5 | dau:Daud_2046 or pay:PAU_02895 | -
rxn00715_c: ITP:uridine 5'-phosphotransferase | ITP + Uridine <=> H+ + IDP + UMP | cytosol | 2.7.1.48 | pay:PAU_02890 | -
rxn00707_c: ITP:cytidine 5'-phosphotransferase | ITP + Cytidine <=> CMP + H+ + IDP | cytosol | 2.7.1.48 | pay:PAU_02890 | -
rxn01679_c: dUTP:uridine 5'-phosphotransferase | Uridine + dUTP <=> H+ + UMP + dUDP | cytosol | 2.7.1.48 | pay:PAU_02890 | -
rxn01370_c: dGTP:uridine 5'-phosphotransferase | dGTP + Uridine <=> H+ + UMP + dGDP | cytosol | 2.7.1.48 | pay:PAU_02890 | -
rxn38833_c: GTP:uridine 5'-phosphotransferase | GTP + Uridine <=> GDP + H+ + UMP | cytosol | 2.7.1.48 | pay:PAU_02890 | -
rxn00712_c: UTP:uridine 5'-phosphotransferase | UTP + Uridine <=> UDP + H+ + UMP | cytosol | 2.7.1.48 | pay:PAU_02890 | -
rxn01674_c: dCTP:uridine 5'-phosphotransferase | Uridine + dCTP <=> H+ + UMP + dCDP | cytosol | 2.7.1.48 | pay:PAU_02890 | -
rxn01516_c: dTTP:uridine 5'-phosphotransferase | Uridine + TTP <=> H+ + UMP + dTDP | cytosol | 2.7.1.48 | pay:PAU_02890 | -
rxn38831_c: ATP:uridine 5'-phosphotransferase | ATP + Uridine <=> ADP + H+ + UMP | cytosol | 2.7.1.48 | pay:PAU_02890 | -
rxn01129_c: dATP:uridine 5'-phosphotransferase | dATP + Uridine <=> H+ + UMP + dADP | cytosol | 2.7.1.48 | pay:PAU_02890 | -
rxn01128_c: dATP:cytidine 5'-phosphotransferase | dATP + Cytidine <=> CMP + H+ + dADP | cytosol | 2.7.1.48 | pay:PAU_02890 | -
rxn33672_c: Thymidylate Kinase | ATP + H+ + dTMP <=> dTDP + ADP | cytosol | 2.7.4.12, 2.7.4.13, 2.7.4.9 | pay:PAU_00851 or pay:PAU_01709 | -
rxn32898_c: Dtdp Phosphotransferase | ATP + dTDP <=> ADP + TTP | cytosol | 2.7.4.6 | mpz:Marpi_0504 or pay:PAU_01382 | -
rxn01515_c: dTTP:cytidine 5'-phosphotransferase | TTP + Cytidine <=> CMP + H+ + dTDP | cytosol | 2.7.1.48 | pay:PAU_02890 | -
rxn01705_c: dCTP:cytidine 5'-phosphotransferase | dCTP + Cytidine <=> CMP + H+ + dCDP | cytosol | 2.7.1.48 | pay:PAU_02890 | -
rxn01510_c: dGTP:cytidine 5'-phosphotransferase | dGTP + Cytidine <=> CMP + H+ + dGDP | cytosol | 2.7.1.48 | pay:PAU_02890 | -
rxn30431_c: 2'-Deoxyuridine 5'-diphosphate:oxidized-thioredoxin | UDP + trdrd <=> dUDP + trdox + H2O | cytosol | 1.17.4.1 | pay:PAU_03175 or pay:PAU_01555 or pay:PAU_01556 or mthn:4412656_03530 or pay:PAU_03174 or pzi:CWO85_01355 | -
rxn30447_c: ATP:dUMP phosphotransferase | ATP + H+ + dUMP <=> ADP + dUDP | cytosol | 2.7.4.4, 2.7.4.9 | pay:PAU_00851 or pay:PAU_01709 | -
rxn33340_c: Dudp Phosphotransferase | ATP + dUDP <=> ADP + dUTP | cytosol | 2.7.4.6 | mpz:Marpi_0504 or pay:PAU_01382 | -
rxn01706_c: dUTP:cytidine 5'-phosphotransferase | dUTP + Cytidine <=> CMP + H+ + dUDP | cytosol | 2.7.1.48 | pay:PAU_02890 | -
rxn32758_c: Thioredoxin Reductase (Nadph) | NADPH + H+ + trdox <=> NADP + trdrd | cytosol | 1.6.4.5, 1.8.1.9 | chy:CHY_0560 or pay:PAU_02846 or goq:ACH46_10195 | -
rxn01146_c: Thymidine:Phosphate Deoxy-Alpha-D-Ribosyltransferase | Phosphate + Thymidine <=> deoxyribose-1-phosphate + Thymine | cytosol | 2.4.2.2, 2.4.2.4 | pay:PAU_00514 | -
rxn01025_c: 5-Methylcytosine aminohydrolase | 5-Methylcytosine + H2O + H+ <=> Thymine + NH3 | cytosol | 3.5.4.1 | sfa:Sfla_2548 or hadh:FRZ61_25300 | -
rxn01518_c: ATP:deoxyuridine 5'-phosphotransferase | ATP + Deoxyuridine <=> ADP + H+ + dUMP | cytosol | 2.7.1.21 | pay:PAU_02029 | -
rxn32556_c: 5,10-Methylenetetrahydrofolate:dUMP C-methyltransferase | 5-10-Methylenetetrahydrofolate + dUMP => dTMP + Dihydrofolate | cytosol | 2.1.1.45 | pay:PAU_00582 | -
rxn29955_c: 5'-nucleotidase (dTMP) | dTMP + H2O => Thymidine + Phosphate | cytosol | 3.1.3.35, 3.1.3.5 | pay:PAU_01516 or pay:PAU_03505 or bana:BARAN1_0251 or pay:PAU_00979 or pay:PAU_00689 or pay:PAU_02395 | -
rxn01143_c: ATP:thymidine 5'-phosphotransferase | Thymidine + ATP <=> dTMP + ADP + H+ | cytosol | 2.7.1.21 | pay:PAU_02029 | -
rxn31917_c: Dcmp Aminohydrolase | H2O + H+ + dCMP <=> NH3 + dUMP | cytosol | 3.5.4.12 | tam:Theam_0774 | -
rxn01800_c: Deoxycytidine aminohydrolase | H2O + H+ + Deoxycytidine <=> NH3 + Deoxyuridine | cytosol | 3.5.4.14, 3.5.4.5 | dau:Daud_2046 or pay:PAU_02895 | -
rxn32981_c: ATP:CDP phosphotransferase | ATP + CDP <=> ADP + CTP | cytosol | 2.7.4.6 | mpz:Marpi_0504 or pay:PAU_01382 | -
rxn00407_c: CTP aminohydrolase | H2O + CTP + H+ <=> NH3 + UTP | cytosol | 3.5.4.13 | pay:PAU_02889 | -
rxn00463_c: Uridine triphosphate pyrophosphohydrolase | H2O + UTP => PPi + 2 H+ + UMP | cytosol | 3.6.1.19, 3.6.1.8 | pay:PAU_00832 | -
rxn33242_c: CTP synthase | H2O + ATP + L-Glutamine + UTP => ADP + Phosphate + L-Glutamate + CTP + 2 H+ | cytosol | 6.3.4.2 | pay:PAU_00840 or hhm:BN341_18130 | -
rxn00367_c: Ctp Diphosphohydrolase (Diphosphate-Forming) | CTP + H2O => PPi + CMP + 2 H+ | cytosol | 3.6.1.-, 3.6.1.65, 3.6.1.8 | pay:PAU_00832 | -
rxn32058_c: Utp:Ammonia Ligase (Adp-Forming) | ATP + NH3 + UTP => ADP + Phosphate + CTP + 2 H+ | cytosol | 6.3.4.2 | pay:PAU_00840 or hhm:BN341_18130 | -
rxn33550_c: ATP:UDP phosphotransferase | ATP + UDP <=> ADP + UTP | cytosol | 2.7.4.6 | mpz:Marpi_0504 or pay:PAU_01382 | -
rxn00368_c: UTP:cytidine 5'-phosphotransferase | UTP + Cytidine <=> UDP + CMP + H+ | cytosol | 2.7.1.48 | pay:PAU_02890 | -
rxn38244_c: ODCase | Orotidylic acid + H+ => CO2 + UMP | cytosol | 4.1.1.23 | pay:PAU_02082 | -
rxn38060_c: CARBPSYN-RXN | H2O + 2 ATP + L-Glutamine + H2CO3 => 2 ADP + Phosphate + L-Glutamate + 2 H+ + Carbamoylphosphate | cytosol | 6.3.5.5 | haxi:HAALTHF_04080n or pay:PAU_00561 or pay:PAU_00562 | -
rxn35448_c: ASPCARBTRANS-RXN | L-Aspartate + Carbamoylphosphate => N-Carbamoyl-L-aspartate + Phosphate + H+ | cytosol | 2.1.3.2 | pay:PAU_04000 or pay:PAU_03999 | -
rxn35449_c: Dihydroorotase | H+ + N-Carbamoyl-L-aspartate <=> H2O + S-Dihydroorotate | cytosol | 3.5.2.3 | pay:PAU_02698 | -
rxn01361_c: (S)-Dihydroorotate:Nad+ Oxidoreductase | S-Dihydroorotate + NAD <=> NADH + H+ + Orotate | cytosol | 1.3.1.14, 1.3.3.2 | metc:MTCT_1105 or tnp:Tnap_0969 | -
rxn38243_c: OPRT | PPi + H+ + Orotidylic acid <=> Orotate + PRPP | cytosol | 2.4.2.10 | pay:PAU_04377 | -
rxn31423_c: (S)-dihydroorotate:quinone oxidoreductase | Chinone + S-Dihydroorotate <=> Orotate + Quinol | cytosol | 1.3.5.2 | pay:PAU_02759 | -
rxn00714_c: P1,P4-Bis(5'-Uridyl)-Tetraphosphate Uridylohydrolase | UppppU + H2O => UTP + H+ + UMP | cytosol | 3.6.1.17 | lle:AYR59_03315 or pcl:Pcal_0237 | -
rxn32982_c: Cytidine-5'-Monophosphate Phosphohydrolase | H2O + CMP => Cytidine + Phosphate | cytosol | 3.1.3.5, 3.1.3.91 | pay:PAU_03505 or bana:BARAN1_0251 or pay:PAU_00979 or pay:PAU_00689 or pay:PAU_02395 | -
rxn00365_c: ATP:cytidine 5'-phosphotransferase | ATP + Cytidine <=> ADP + CMP + H+ | cytosol | 2.7.1.-, 2.7.1.213, 2.7.1.48 | pay:PAU_02890 | -
rxn00369_c: GTP:cytidine 5'-phosphotransferase | GTP + Cytidine <=> GDP + CMP + H+ | cytosol | 2.7.1.-, 2.7.1.48 | pay:PAU_02890 | -
rxn15049_c: Cytidine-5'-Monophosphate Phosphoribohydrolase | H2O + CMP <=> Cytosine + alpha-D-Ribose 5-phosphate | cytosol | 3.2.2.10 | pay:PAU_00611 | -
rxn00717_c: Cytosine aminohydrolase | H2O + H+ + Cytosine => NH3 + Uracil | cytosol | 3.5.4.1 | sfa:Sfla_2548 or hadh:FRZ61_25300 | -
rxn29978_c: Udpglucose Pyrophosphohydrolase | H2O + UDP-glucose => 2 H+ + Glucose-1-phosphate + UMP | cytosol | 3.6.1.45, 3.6.1.8, 3.6.1.9 | pay:PAU_00832 | -
rxn19341_c: 2',3'-Cyclic UMP 3'-nucleotidohydrolase | 2',3'-Cyclic UMP + H2O <=> 3'-UMP + H+ | cytosol | 3.1.4.16 | pay:PAU_03507 | -
rxn17767_c: 3'-nucleotidase (3'-UMP) | H2O + 3'-UMP => Phosphate + Uridine | cytosol | 3.1.3.6 | pay:PAU_03507 | -
rxn19340_c: 2',3'-Cyclic CMP 3'-nucleotidohydrolase | 2',3'-Cyclic CMP + H2O <=> 3'-CMP + H+ | cytosol | 3.1.4.16 | pay:PAU_03507 | -
rxn17766_c: 3'-nucleotidase (3'-cMP) | H2O + 3'-CMP => Phosphate + Cytidine | cytosol | 3.1.3.6 | pay:PAU_03507 | -
rxn00107_c: Atp:2'-Deoxy-5-Hydroxymethylcytidine-5'-Diphosphate Phosphotransferase | 2'-Deoxy-5-hydroxymethylcytidine-5'-diphosphate + ATP <=> 2'-Deoxy-5-hydroxymethylcytidine-5'-triphosphate + ADP | cytosol | 2.7.4.6 | mpz:Marpi_0504 or pay:PAU_01382 | -
rxn16149_c: 3-Hydroxypropionate:Nadp+ Oxidoreductase | Hydracrylic acid + NADP <=> NADPH + H+ + 3-Oxopropanoate | cytosol | 1.1.1.-, 1.1.1.298 | pay:PAU_02186 | -
rxn29952_c: 5'-Nucleotidase (Dcmp) | H2O + dCMP => Deoxycytidine + Phosphate | cytosol | 3.1.3.-, 3.1.3.5 | pay:PAU_01516 or pay:PAU_03505 or bana:BARAN1_0251 or pay:PAU_00979 or pay:PAU_00689 or pay:PAU_02395 | -
rxn01220_c: ATP:deoxycitidine 5'-phosphotransferase | ATP + Deoxycytidine <=> ADP + H+ + dCMP | cytosol | 2.7.1.145, 2.7.1.74 | pay:PAU_01229 | -